Purine metabolism in Aggregatibacter actinomycetemcomitans D7S-1
Subsystem of Path2Models BMID000000142110, a genome-scale metabolic model of Aggregatibacter actinomycetemcomitans D7S-1. It holds 74 reactions and 49 genes.
The model assigns no subsystems; reactions are grouped by the KEGG pathway of their KEGG reaction, so a group may be only a fragment of its pathway. Arrows are two-way because the pipeline did not curate directions.

reaction | equation | compartment | EC | gene rule | PMID
MNXR4545_i: ATP:pyruvate 2-O-phosphotransferase | pyruvate + ATP <=> H(+) + ADP + phosphoenolpyruvate | intracellular | 2.7.1.40 | D7S_00021 or D7S_01562 | -
MNXR59149_i: GTP:pyruvate 2-O-phosphotransferase | H(+) + pyruvate + GTP <=> H(+) + GDP(2-) + phosphoenolpyruvate | intracellular | 2.7.1.40 | D7S_00021 or D7S_01562 | -
MNXR55888_i: 2'-Deoxyguanosine 5'-diphosphate:oxidized-thioredoxin 2'-oxidoreductase | thioredoxin + GDP(2-) <=> thioredoxin disulfide + H2O + dGDP | intracellular | 1.17.4.1 | D7S_00022 or D7S_00023 or D7S_02393 or D7S_02396 | -
MNXR55214_i: ATP:dGMP phosphotransferase | dGDP + ADP <=> ATP + dGMP(2-) | intracellular | 2.7.4.12, 2.7.4.8 | D7S_01775 | -
MNXR3881_i: 2'-Deoxyguanosine 5'-monophosphate phosphohydrolase | H2O + dGMP(2-) <=> 2'-deoxyguanosine + phosphate | intracellular | 3.1.3.2, 3.1.3.31, 3.1.3.5, 3.1.3.6, 3.6.1.11 | D7S_00235 or D7S_01332 or D7S_01569 | -
MNXR4525_i: Deoxyguanosine:orthophosphate ribosyltransferase | guanine + 2-deoxy-alpha-D-ribose 1-phosphate(2-) <=> 2'-deoxyguanosine + phosphate | intracellular | 2.4.2.1, 2.4.2.4 | D7S_01758 | -
MNXR3905_i: dGTP triphosphohydrolase | H2O + dGTP(3-) <=> H(+) + triphosphate(4-) + 2'-deoxyguanosine | intracellular | 3.1.5.1 | D7S_00090 | -
MNXR1527_i: ATP:deoxyguanosine 5'-phosphotransferase | H(+) + dGMP(2-) + ADP <=> ATP + 2'-deoxyguanosine | intracellular | 2.7.1.113, 2.7.1.74 | D7S_00235 or D7S_01332 or D7S_01569 | -
MNXR3894_i: 2'-Deoxyguanosine 5'-triphosphate diphosphohydrolase | H2O + dGTP(3-) <=> H(+) + diphosphate(3-) + dGMP(2-) | intracellular | 3.5.4.25, 3.6.1.-, 3.6.1.19, 3.6.1.23, 3.6.1.55, 3.6.1.56 | D7S_01858 | -
MNXR485_i: ATP diphosphate-lyase (cyclizing; 3',5'-cyclic-AMP-forming) | ATP <=> diphosphate(3-) + 3',5'-cyclic AMP(1-) | intracellular | 4.6.1.1 | D7S_00978 | -
MNXR59150_i: ATP:polynucleotide adenylyltransferase | ATP + A 3'-phosphopolynucleotide <=> diphosphate(3-) + A 3'-phosphopolynucleotide | intracellular | 2.7.7.19, 2.7.7.48, 2.7.7.6 | D7S_00778 or D7S_01704 or D7S_01706 or D7S_01776 | -
MNXR59152_i: polyribonucleotide:phosphate adenylyltransferase | A 3'-phosphopolynucleotide + phosphate <=> A 3'-phosphopolynucleotide + ADP | intracellular | 2.7.7.8 | D7S_01727 | -
MNXR59154_i: polyribonucleotide:phosphate guanylyltransferase | A 3'-phosphopolynucleotide + phosphate <=> GDP(2-) + A 3'-phosphopolynucleotide | intracellular | 2.7.7.8 | D7S_01727 | -
MNXR59156_i: GTP:RNA guanylyltransferase (DNA-directed) | A 3'-phosphopolynucleotide + GTP <=> diphosphate(3-) + A 3'-phosphopolynucleotide | intracellular | 2.7.7.48, 2.7.7.6 | D7S_00778 or D7S_01704 or D7S_01706 or D7S_01776 | -
MNXR14582_i: Deoxyadenosine 5'-triphosphate:DNA deoxynucleotidyltransferase (DNA-directed) | diphosphate(3-) + DNA <=> dATP + DNA | intracellular | 2.7.7.7 | D7S_00153 or D7S_00507 or D7S_00566 or D7S_00612 or D7S_00743 or D7S_01123 or D7S_01384 or D7S_01619 or D7S_01957 | -
MNXR4645_i: 2'-Deoxyadenosine 5'-triphosphate:oxydized-thioredoxin 2'-oxidoreductase | thioredoxin + ATP <=> thioredoxin disulfide + H2O + dATP | intracellular | 1.17.4.2 | D7S_00748 | -
MNXR55765_i: ATP:dADP phosphotransferase | ATP + dADP <=> dATP + ADP | intracellular | 2.7.4.6 | D7S_01562 or D7S_00021 | -
MNXR59224_i: dATP:pyruvate 2-O-phosphotransferase | pyruvate + dATP <=> H(+) + dADP + phosphoenolpyruvate | intracellular | 2.7.1.40 | D7S_00021 or D7S_01562 | -
MNXR55886_i: 2'-Deoxyadenosine 5'-diphosphate:oxidized-thioredoxin 2'-oxidoreductase | thioredoxin + ADP <=> thioredoxin disulfide + H2O + dADP | intracellular | 1.17.4.1 | D7S_00022 or D7S_00023 or D7S_02393 or D7S_02396 | -
MNXR55198_i: ATP:dAMP phosphotransferase | dADP + ADP <=> ATP + dAMP | intracellular | 2.7.4.11, 2.7.4.3 | D7S_00484 | -
MNXR3879_i: 2'-Deoxyadenosine 5'-monophosphate phosphohydrolase | H2O + dAMP <=> 2'-deoxyadenosine + phosphate | intracellular | 3.1.3.5 | D7S_00235 or D7S_01332 or D7S_01569 | -
MNXR4523_i: Deoxyadenosine:orthophosphate ribosyltransferase | adenine + 2-deoxy-alpha-D-ribose 1-phosphate(2-) <=> 2'-deoxyadenosine + phosphate | intracellular | 2.4.2.1, 2.4.2.4 | D7S_01758 | -
MNXR1405_i: ATP:deoxyadenosine 5'-phosphotransferase | H(+) + dAMP + ADP <=> ATP + 2'-deoxyadenosine | intracellular | 2.7.1.74, 2.7.1.76 | D7S_00235 or D7S_01332 or D7S_01569 | -
MNXR4647_i: 2'-Deoxyguanosine 5'-triphosphate:oxydized-thioredoxin 2'-oxidoreductase | thioredoxin + GTP <=> thioredoxin disulfide + H2O + dGTP(3-) | intracellular | 1.17.4.2 | D7S_00748 | -
MNXR55762_i: ATP:dGDP phosphotransferase | H(+) + ATP + dGDP <=> dGTP(3-) + ADP | intracellular | 2.7.4.6 | D7S_01562 or D7S_00021 | -
MNXR14583_i: Deoxyguanosine 5'-triphosphate:DNA deoxynucleotidyltransferase (DNA-directed) | diphosphate(3-) + DNA <=> dGTP(3-) + DNA | intracellular | 2.7.7.7 | D7S_00153 or D7S_00507 or D7S_00566 or D7S_00612 or D7S_00743 or D7S_01123 or D7S_01384 or D7S_01619 or D7S_01957 | -
MNXR59293_i: dGTP:pyruvate 2-O-phosphotransferase | pyruvate + dGTP(3-) <=> H(+) + dGDP + phosphoenolpyruvate | intracellular | 2.7.1.40 | D7S_00021 or D7S_01562 | -
MNXR54984_i: AMP:diphosphate phospho-D-ribosyltransferase | adenine + 5-phosphoribosyl diphosphate <=> diphosphate(3-) + AMP | intracellular | 2.4.2.7, 2.4.2.8 | D7S_00154 | -
MNXR2788_i: Xanthosine-5'-phosphate:ammonia ligase (AMP-forming) | 2 H(+) + diphosphate(3-) + GMP(3-) + AMP <=> NH4(+) + 5'-xanthylate(2-) + ATP | intracellular | 6.3.4.1, 6.3.5.2 | D7S_00473 | -
MNXR1064_i: ATP:carbamate phosphotransferase | 2 H(+) + carbamoyl phosphate(2-) + ADP <=> CO(2) + NH4(+) + ATP | intracellular | 2.7.2.2 | D7S_01805 | -
MNXR3100_i: IMP:NAD+ oxidoreductase | H(+) + NADH(2-) + 5'-xanthylate(2-) <=> IMP(2-) + H2O + NAD(+) | intracellular | 1.1.1.205 | D7S_02254 | -
MNXR54990_i: IMP:L-aspartate ligase (GDP-forming) | H(+) + IMP(2-) + L-aspartate(1-) + GTP <=> 2 H(+) + GDP(2-) + N(6)-(1,2-dicarboxylatoethyl)-AMP(4-) + phosphate | intracellular | 6.3.4.4 | D7S_02063 | -
MNXR514_i: N6-(1,2-dicarboxyethyl)AMP AMP-lyase (fumarate-forming) | AMP + fumarate(2-) <=> N(6)-(1,2-dicarboxylatoethyl)-AMP(4-) | intracellular | 4.3.2.2 | D7S_01137 | -
MNXR55568_i: ATP:GMP phosphotransferase | H(+) + GMP(3-) + ATP <=> GDP(2-) + ADP | intracellular | 2.7.4.8 | D7S_01775 | -
MNXR55843_i: guanosine-3',5'-bis(diphosphate) 3'-diphosphohydrolase | H(+) + guanosine 3',5'-bis(diphosphate) + H2O <=> diphosphate(3-) + GDP(2-) | intracellular | 3.1.7.2 | D7S_01777 | -
MNXR55757_i: ATP:GDP phosphotransferase | H(+) + GTP + ADP <=> ATP + GDP(2-) | intracellular | 2.7.4.6, 2.7.4.8 | D7S_01562 or D7S_00021 | -
MNXR32727_i: Xanthosine-5'-phosphate:L-glutamine amido-ligase (AMP-forming) | H2O + 5'-xanthylate(2-) + ATP + L-glutamine zwitterion <=> 2 H(+) + diphosphate(3-) + GMP(3-) + AMP + L-glutamate | intracellular | 6.3.4.1, 6.3.5.2 | D7S_00473 | -
MNXR3882_i: Guanosine 5'-monophosphate phosphohydrolase | guanosine + phosphate <=> GMP(3-) + H2O | intracellular | 3.1.3.1, 3.1.3.2, 3.1.3.25, 3.1.3.31, 3.1.3.5, 3.1.3.6, 3.6.1.11 | D7S_00235 or D7S_01332 or D7S_01569 | -
MNXR55611_i: GMP:diphosphate 5-phospho-alpha-D-ribosyltransferase | guanine + 5-phosphoribosyl diphosphate <=> diphosphate(3-) + GMP(3-) | intracellular | 2.4.2.22, 2.4.2.7, 2.4.2.8 | D7S_01735 or D7S_00890 or D7S_00154 | -
MNXR3897_i: GTP diphosphohydrolase (diphosphate-forming) | H2O + GTP <=> H(+) + diphosphate(3-) + GMP(3-) | intracellular | 3.5.4.25, 3.6.1.19, 3.6.1.55, 3.6.1.8, 3.6.1.9 | D7S_01015 or D7S_01858 | -
MNXR55640_i: IMP:diphosphate phospho-D-ribosyltransferase | hypoxanthine + 5-phosphoribosyl diphosphate <=> diphosphate(3-) + IMP(2-) | intracellular | 2.4.2.8 | D7S_01735 | -
MNXR3873_i: Inosine 5'-monophosphate phosphohydrolase | inosine + phosphate <=> IMP(2-) + H2O | intracellular | 3.1.3.1, 3.1.3.31, 3.1.3.5 | D7S_00235 or D7S_01332 or D7S_01569 | -
MNXR3904_i: Inosine 5'-triphosphate pyrophosphohydrolase | H2O + ITP(3-) <=> H(+) + diphosphate(3-) + IMP(2-) | intracellular | 3.6.1.-, 3.6.1.19, 3.6.1.8 | D7S_01015 or D7S_01858 | -
MNXR56494_i: 5'-Inosinate phosphoribohydrolase | hypoxanthine + D-ribose 5-phosphate <=> IMP(2-) + H2O | intracellular | 3.2.2.12 | D7S_01735 | -
MNXR56050_i: XMP:pyrophosphate phosphoribosyltransferase | 9H-xanthine + 5-phosphoribosyl diphosphate <=> diphosphate(3-) + 5'-xanthylate(2-) | intracellular | 2.4.2.22, 2.4.2.8 | D7S_01735 or D7S_00890 | -
MNXR3896_i: XTP pyrophosphohydrolase | H(+) + diphosphate(3-) + 5'-xanthylate(2-) <=> XTP(3-) + H2O | intracellular | 3.6.1.-, 3.6.1.19 | D7S_01858 | -
MNXR3901_i: ATP diphosphohydrolase (diphosphate-forming) | H2O + ATP <=> H(+) + diphosphate(3-) + AMP | intracellular | 3.6.1.8, 6.5.1.1, 6.5.1.3 | D7S_01015 | -
MNXR55792_i: 2'-Deoxyinosine-5'-triphosphate pyrophosphohydrolase | dITP + H2O <=> H(+) + diphosphate(3-) + dIMP | intracellular | 3.6.1.-, 3.6.1.19 | D7S_01858 | -
MNXR2843_i: GTP diphosphate-lyase (cyclizing; 3',5'-cyclic-GMP-forming) | diphosphate(3-) + 3',5'-cyclic GMP(1-) <=> GTP | intracellular | 4.6.1.1, 4.6.1.2 | D7S_00978 | -
MNXR54985_i: 1-(5'-Phosphoribosyl)-5-amino-4-imidazolecarboxamide:pyrophosphate phosphoribosyltransferase | 5-phosphoribosyl diphosphate + 5-amino-4-imidazolecarboxyamide <=> diphosphate(3-) + 5-amino-1-(5-phospho-D-ribosyl)imidazole-4-carboxamide(2-) | intracellular | 2.4.2.7 | D7S_00154 | -
MNXR515_i: 1-(5'-Phosphoribosyl)-5-amino-4-(N-succinocarboxamide)-imidazole AMP-lyase | (2S)-2-[5-amino-1-(5-O-phosphonato-beta-D-ribosyl)imidazole-4-carboxamido]succinate <=> 5-amino-1-(5-phospho-D-ribosyl)imidazole-4-carboxamide(2-) + fumarate(2-) | intracellular | 4.3.2.2 | D7S_01137 | -
MNXR3872_i: Xanthosine 5'-phosphate phosphohydrolase | H2O + 5'-xanthylate(2-) <=> xanthosine + phosphate | intracellular | 3.1.3.5 | D7S_00235 or D7S_01332 or D7S_01569 | -
MNXR4528_i: Xanthosine:orthophosphate ribosyltransferase | 9H-xanthine + alpha-D-ribose 1-phosphate(2-) <=> xanthosine + phosphate | intracellular | 2.4.2.-, 2.4.2.1 | D7S_01758 | -
MNXR55861_i: ATP:D-ribose-5-phosphate diphosphotransferase | H(+) + AMP + 5-phosphoribosyl diphosphate <=> ATP + D-ribose 5-phosphate | intracellular | 2.7.6.1 | D7S_00494 | -
MNXR54983_i: ADP-ribose ribophosphohydrolase | H2O + ADP-D-ribose <=> 2 H(+) + AMP + D-ribose 5-phosphate | intracellular | 3.6.1.-, 3.6.1.13, 3.6.1.21, 3.6.1.53 | D7S_01493 or D7S_00807 | -
MNXR55853_i: 2-(Formamido)-N1-(5-phosphoribosyl)acetamidine cyclo-ligase (ADP-forming) | H(+) + ATP + 2-(Formamido)-N1-(5-prime-phosphoribosyl)acetamidine <=> H(+) + 5-amino-1-(5-phosphonato-D-ribosyl)imidazol-3-ium + ADP + phosphate | intracellular | 6.3.3.1 | D7S_01360 | -
MNXR883_i: ATP:ADP phosphatransferase | ATP + ADP <=> ATP + ADP | intracellular | 2.4.2.12, 2.7.4.6, 3.6.4.10 | D7S_01562 or D7S_00021 | -
MNXR479_i: ATP:AMP phosphotransferase | AMP + ATP <=> 2 ADP | intracellular | 2.7.4.3 | D7S_00484 | -
MNXR4527_i: Deoxyinosine:orthophosphate ribosyltransferase | hypoxanthine + 2-deoxy-alpha-D-ribose 1-phosphate(2-) <=> phosphate + 2'-deoxyinosine | intracellular | 2.4.2.1, 2.4.2.4 | D7S_01758 | -
MNXR55766_i: ATP:IDP phosphotransferase | H(+) + ATP + IDP <=> ITP(3-) + ADP | intracellular | 2.7.4.6 | D7S_01562 | -
MNXR55609_i: guanosine 3'-diphosphate 5'-triphosphate 5'-phosphohydrolase | 2 H(+) + guanosine 3',5'-bis(diphosphate) + phosphate <=> H(+) + guanosine 3'-diphosphate 5'-triphosphate + H2O | intracellular | 3.6.1.11, 3.6.1.40 | D7S_00982 | -
MNXR55610_i: ATP:GTP 3'-diphosphotransferase | H(+) + AMP + guanosine 3'-diphosphate 5'-triphosphate <=> ATP + GTP | intracellular | 2.7.6.5 | D7S_01065 | -
MNXR734_i: P1,P4-bis(5'-adenosyl)-tetraphosphate nucleotidebisphosphohydrolase | 2 H(+) + 2 ADP <=> P(1),P(4)-bis(5'-adenosyl) tetraphosphate(4-) + H2O | intracellular | 3.6.1.41 | D7S_01131 | -
MNXR37_i: 2',3'-Cyclic GMP 3'-nucleotidohydrolase | H2O + 2',3'-cyclic GMP <=> H(+) + 3'-GMP | intracellular | 3.1.4.16 | D7S_00207 | -
MNXR36_i: 2',3'-Cyclic AMP 3'-nucleotidohydrolase | H2O + 2',3'-cyclic AMP <=> H(+) + 3'-AMP | intracellular | 3.1.4.16 | D7S_00207 | -
MNXR892_i: ATP phosphohydrolase | H2O + ATP <=> H(+) + ADP + phosphate | intracellular | 3.6.3.6 | D7S_01015 | -
MNXR55758_i: ATP:dIDP phosphotransferase | dIDP + ATP <=> dITP + ADP | intracellular | 2.7.4.6 | D7S_01562 | -
MNXR513_i: ATP:adenylylsulfate 3'-phosphotransferase | H(+) + 3'-phosphoadenosine-5'-phosphosulfate + ADP <=> adenosine 5'-phosphosulfate + ATP | intracellular | 2.7.1.25 | D7S_00812 | -
MNXR486_i: ATP:adenosine 5'-phosphotransferase | H(+) + AMP + ADP <=> adenosine + ATP | intracellular | 2.7.1.20, 2.7.1.74 | D7S_00235 or D7S_01332 or D7S_01569 | -
MNXR3880_i: Adenosine 5'-monophosphate phosphohydrolase | adenosine + phosphate <=> AMP + H2O | intracellular | 3.1.3.1, 3.1.3.2, 3.1.3.31, 3.1.3.5, 3.1.3.6, 3.6.1.11, 3.6.1.5, 3.6.1.9 | D7S_00235 or D7S_01332 or D7S_01569 | -
MNXR4522_i: Adenosine:phosphate alpha-D-ribosyltransferase | adenosine + phosphate <=> adenine + alpha-D-ribose 1-phosphate(2-) | intracellular | 2.4.2.1, 2.4.2.28 | D7S_01758 | -
MNXR56080_i: Adenosine ribohydrolase | H2O + adenosine <=> adenine + beta-D-ribose | intracellular | 3.2.2.1, 3.2.2.7, 3.2.2.8 | D7S_01758 | -
MNXR4526_i: inosine:phosphate alpha-D-ribosyltransferase | hypoxanthine + alpha-D-ribose 1-phosphate(2-) <=> inosine + phosphate | intracellular | 2.4.2.1, 2.4.2.15, 2.4.2.44 | D7S_01758 | -
MNXR4524_i: guanosine:phosphate alpha-D-ribosyltransferase | guanine + alpha-D-ribose 1-phosphate(2-) <=> guanosine + phosphate | intracellular | 2.4.2.1, 2.4.2.15 | D7S_01758 | -